L-histidine degradation II in Citrobacter portucalensis
Subsystem of Citrobacter_portucalensis_Metacyc (JunGeng/Microbiota-D3), a genome-scale metabolic model of Citrobacter portucalensis. It holds 3 reactions and 3 genes.

reaction | equation | compartment | EC | gene rule | PMID
HISTIDINE-AMMONIA-LYASE-RXN: histidase | L-histidine → ammonium + urocanate | system | 4.3.1.3 | WP_079934634.1 | -
UROCANATE-HYDRATASE-RXN: urocanase | urocanate + H2O → 4-imidazolone-5-propanoate | system | 4.2.1.49 | WP_079934633.1 | -
IMIDAZOLONEPROPIONASE-RXN: imidazolone-5-propionate hydrolase;imidazole propionase;imidazolonepropionase | 4-imidazolone-5-propanoate + H2O → N-formimino-L-glutamate | system | 3.5.2.7 | WP_079934631.1 | 16990261